Methane metabolism in Pseudomonas putida KT2440
Subsystem of model_ppu4 (SystemsBioinformatics/pub-data), a genome-scale metabolic model of Pseudomonas putida KT2440. It holds 11 reactions and 17 genes.

1. R00582 (O-Phospho-L-serine+H2O<=>L-Serine+Orthophosphate) (006502)
   O-Phospho-L-serine + H2O ⇌ L-Serine + Orthophosphate  (C 00001)
   Genes: PP_2243 or PP_5147 or PP_4418

2. R08572 (D-Glycerate+ATP<=>2-Phospho-D-glycerate+ADP) (000436)
   ATP + D-Glycerate ⇌ 2-Phospho-D-glycerate + ADP  (C 00001)
   Genes: PP_3178

3. R01518 (2-Phospho-D-glycerate<=>3-Phospho-D-glycerate) (002999)
   2-Phospho-D-glycerate ⇌ 3-Phospho-D-glycerate  (C 00001)
   Genes: PP_4450 or PP_3923

4. R00606 (Methylamine+H2O+2Amicyanin<=>Formaldehyde+Ammonia+2Reducedamicyanin+2H+) (006303)
   Methylamine + 2 Amicyanin + H2O ⇌ Ammonia + 2 Reduced amicyanin + Formaldehyde + 2 H+  (C 00001)
   Genes: PP_5602

5. R00604 (Formaldehyde+NAD++H2O<=>Formate+NADH+H+) (006300)
   Formaldehyde + NAD+ + H2O ⇌ Formate + H+ + NADH  (C 00001)
   Genes: PP_3970

6. R00519 (Formate+NAD+<=>H++CO2+NADH) (006528)
   Formate + NAD+ ⇌ CO2 + H+ + NADH  (C 00001)
   Genes: PP_4596

7. R06982 (Glutathione+Formaldehyde<=>S-(Hydroxymethyl)glutathione) (010311)
   Glutathione + Formaldehyde ⇌ S-(Hydroxymethyl)glutathione  (C 00001)
   Genes: PP_2174 or PP_4314

8. R06983 (S-(Hydroxymethyl)glutathione+NAD+<=>S-Formylglutathione+NADH+H+) (010325)
   NAD+ + S-(Hydroxymethyl)glutathione ⇌ H+ + NADH + S-Formylglutathione  (C 00001)
   Genes: PP_1616

9. R00235 (ATP+Acetate+CoA<=>AMP+Diphosphate+Acetyl-CoA) (003133)
   ATP + CoA + Acetate ⇌ Acetyl-CoA + Diphosphate + AMP  (C 00001)
   Genes: PP_2795

10. R01388 (D-Glycerate+NAD+<=>Hydroxypyruvate+NADH+H+) (004495)
   D-Glycerate + NAD+ ⇌ Hydroxypyruvate + H+ + NADH  (C 00001)
   Genes: PP_1261 or PP_1707 or PP_4300

11. R00736 (L-Tyrosine<=>Tyramine+CO2) (011164)
   L-Tyrosine ⇌ Tyramine + CO2  (C 00001)
   Genes: PP_2552

Genes: PP_2243, PP_5147, PP_4418, PP_4596, PP_3970, PP_3178, PP_5602, PP_2795, PP_1261, PP_1707, PP_4300, PP_2174, PP_4314, PP_1616, PP_2552, PP_4450, PP_3923